Pathway: Thiamine metabolism - Diaphorobacter sp. JS3051
KEGG pathway dis00730
Organism: Diaphorobacter sp. JS3051 (Prokaryotes > Bacteria > Betaproteobacteria > Diaphorobacter)
Projected from a reference pathway through KEGG orthologs, so not all of it need apply to this organism.
Only part of this genome's gene assignments is listed here.
Class: Metabolism > Metabolism of cofactors and vitamins

## Reactions
Aminoimidazole ribotide => 4-Amino-2-methyl-5-(phosphooxymethyl)pyrimidine. Aminoimidazole ribotide + S-Adenosyl-L-methionine <=> 4-Amino-2-methyl-5-(phosphooxymethyl)pyrimidine + 5'-Deoxyadenosine + L-Methionine + Formate + CO (R03472, EC 4.1.99.17). Catalysed by phosphomethylpyrimidine synthase: thiC (I3K84_21965).
Thiamin monophosphate => Thiamin diphosphate. ATP + Thiamin monophosphate <=> ADP + Thiamin diphosphate (R00617, EC 2.7.4.16). Catalysed by thiamine-monophosphate kinase: thiL (I3K84_11250).
Thiamin monophosphate => Thiamine. Thiamin monophosphate + H2O <=> Thiamine + Orthophosphate (R02135, EC 3.1.3.100). Catalysed by ribosome biogenesis GTPase / thiamine phosphate phosphatase: rsgA (I3K84_07115).
Thiamin diphosphate => Thiamin monophosphate. Thiamin diphosphate + H2O <=> Thiamin monophosphate + Orthophosphate (R00615, EC 3.6.1.-). Catalysed by ribosome biogenesis GTPase / thiamine phosphate phosphatase: rsgA.
Thiamin diphosphate => Thiamin triphosphate. Thiamin diphosphate + ADP <=> Thiamin triphosphate + AMP (R11319, EC 2.7.4.3). Catalysed by adenylate kinase: adk (I3K84_05100).
D-Glyceraldehyde 3-phosphate + Pyruvate => 1-Deoxy-D-xylulose 5-phosphate. Pyruvate + D-Glyceraldehyde 3-phosphate <=> 1-Deoxy-D-xylulose 5-phosphate + CO2 (R05636, EC 2.2.1.7). Catalysed by 1-deoxy-D-xylulose-5-phosphate synthase: dxs (I3K84_17705).
